Arginine and proline metabolism - Flavobacterium sp. CFS9
KEGG pathway flq00330
Organism: Flavobacterium sp. CFS9 (Prokaryotes > Bacteria > Bacteroidota > Flavobacterium)
Genes are placed on KEGG's reference pathway by orthology. The organism may not use every step.
Only part of this genome's gene assignments is listed here.
Class: Metabolism > Amino acid metabolism

[Proline metabolism (module M00972, partly present)]
Step 1: L-Ornithine <=> L-Glutamate 5-semialdehyde. L-Ornithine + 2-Oxoglutarate <=> L-Glutamate 5-semialdehyde + L-Glutamate (R00667, EC 2.6.1.13). Catalysed by ornithine--oxo-acid transaminase: rocD (CFS9_01570).
Step 2: L-Glutamate 5-semialdehyde <=> (S)-1-Pyrroline-5-carboxylate. L-Glutamate 5-semialdehyde <=> (S)-1-Pyrroline-5-carboxylate + H2O (R03314). Non-enzymatic.
Step 3: (S)-1-Pyrroline-5-carboxylate <=> L-Proline. L-Proline + NAD+ <=> (S)-1-Pyrroline-5-carboxylate + NADH + H+ (R01248, EC 1.5.1.2). Catalysed by pyrroline-5-carboxylate reductase: proC (CFS9_14510). Alternatively: L-Proline + NADP+ <=> (S)-1-Pyrroline-5-carboxylate + NADPH + H+ (R01251, EC 1.5.1.2). Catalysed by pyrroline-5-carboxylate reductase: proC.
Step 4: L-Proline => (S)-1-Pyrroline-5-carboxylate. Reaction R01253.

[Further reactions]
S-Adenosyl-L-methionine => S-Adenosylmethioninamine. S-Adenosyl-L-methionine + H+ <=> S-Adenosylmethioninamine + CO2 (R00178, EC 4.1.1.50). Catalysed by S-adenosylmethionine decarboxylase: speD (CFS9_18340).
N4-Acetylaminobutanal => 4-Acetamidobutanoate. N4-Acetylaminobutanal + NAD+ + H2O <=> 4-Acetamidobutanoate + NADH + H+ (R05050, EC 1.2.1.3). Catalysed by aldehyde dehydrogenase (NAD+): CFS9_02090.
N-Carbamoylputrescine => Putrescine. N-Carbamoylputrescine + H2O <=> Putrescine + CO2 + Ammonia (R01152, EC 3.5.1.53). Catalysed by N-carbamoylputrescine amidase: CFS9_33510.
4-Aminobutyraldehyde => 4-Aminobutanoate. 4-Aminobutyraldehyde + NADP+ + H2O <=> 4-Aminobutanoate + NADPH + H+ (R01986, EC 1.2.1.3). Catalysed by aldehyde dehydrogenase (NAD+): CFS9_02090.
4-Aminobutyraldehyde => 4-Aminobutanoate. 4-Aminobutyraldehyde + NAD+ + H2O <=> 4-Aminobutanoate + NADH + H+ (R02549, EC 1.2.1.3). Catalysed by aldehyde dehydrogenase (NAD+): CFS9_02090.
Putrescine => N-Acetylputrescine. Acetyl-CoA + Putrescine <=> CoA + N-Acetylputrescine (R01154, EC 2.3.1.57). Catalysed by diamine N-acetyltransferase: CFS9_06530.
L-1-Pyrroline-3-hydroxy-5-carboxylate => Hydroxyproline. Hydroxyproline + NAD+ <=> L-1-Pyrroline-3-hydroxy-5-carboxylate + NADH + H+ (R03291, EC 1.5.1.2). Catalysed by pyrroline-5-carboxylate reductase: proC.
L-1-Pyrroline-3-hydroxy-5-carboxylate => Hydroxyproline. Hydroxyproline + NADP+ <=> L-1-Pyrroline-3-hydroxy-5-carboxylate + NADPH + H+ (R03293, EC 1.5.1.2). Catalysed by pyrroline-5-carboxylate reductase: proC.
